AGORA2 Cutibacterium acnes HL110PA3: Phenylalanine metabolism
Organism: Cutibacterium acnes HL110PA3
14 reactions and 20 genes.

1. 3-deoxy-D-arabino-heptulosonate 7-phosphate synthetase, EC 4.1.2.15
   D-Erythrose 4-phosphate + H2O + Phosphoenolpyruvate → 2-Dehydro-3-deoxy-D-arabino-heptonate 7-phosphate + phosphate  (cytosol)
   Genes: unknown gene and HMPREF9577_RS01235 and unknown gene

2. 3-dehydroquinate synthase, EC 4.2.3.4
   2-Dehydro-3-deoxy-D-arabino-heptonate 7-phosphate → 3-Dehydroquinate + phosphate  (cytosol)
   Genes: WP_002533627.1 or HMPREF9577_RS03185 or WP_002512667.1 or WP_002533325.1

3. 3-dehydroquinate dehydratase, irreversible, EC 4.2.1.10
   3-Dehydroquinate → 3-Dehydroshikimate + H2O  (cytosol)
   Genes: HMPREF9577_RS05770 or WP_002514685.1

4. shikimate dehydrogenase, EC 1.1.1.25
   3-Dehydroshikimate + H+ + NADPH ⇌ NADP+ + Shikimate  (cytosol)
   Genes: HMPREF9577_RS03175 or WP_002533058.1

5. shikimate kinase, EC 2.7.1.71
   ATP + Shikimate → ADP + H+ + Shikimate 5-phosphate  (cytosol)
   Genes: 765079.3.1706_1.peg

6. 3-phosphoshikimate 1-carboxyvinyltransferase, EC 2.5.1.19
   Phosphoenolpyruvate + Shikimate 5-phosphate ⇌ 5-O-(1-Carboxyvinyl)-3-phosphoshikimate + phosphate  (cytosol)
   Genes: 765079.3.1616_6.peg

7. chorismate synthase, EC 4.2.3.5
   5-O-(1-Carboxyvinyl)-3-phosphoshikimate → chorismate + phosphate  (cytosol)
   Genes: 765079.3.1707_9.peg

8. chorismate mutase, EC 5.4.99.5
   chorismate → Prephenate  (cytosol)
   Genes: 765079.3.1009_10.peg

9. L-arogenate:2-oxoglutarate aminotransferase, EC 2.6.1.57
   L-Arogenate + Oxaloacetate ⇌ L-aspartate + Prephenate  (cytosol)
   Genes: 765079.3.1737_20.peg or 765079.3.338_17.peg or 765079.3.339_17.peg

10. 2-hydroxy-6-ketonona-2,4-dienedioic acid hydrolase, EC 3.7.1.-
   H2O + 2-Hydroxy-6-oxonona-2,4-diene-1,9-dioate → H+ + 2-Oxopent-4-enoate + Succinate  (cytosol)
   Genes: HMPREF9577_RS07270

11. 2-hydroxy-6-ketononotrienedioate hydrolase, EC 3.7.1.14
   H2O + 2-hydroxy-6-ketononatrienedioate → Fumarate + H+ + 2-Oxopent-4-enoate  (cytosol)
   Genes: HMPREF9577_RS07270

12. Phenylalanine Transaminase, EC 2.6.1.1, 2.6.1.42, 2.6.1.5, 2.6.1.57, 2.6.1.58, 2.6.1.9
   2-Oxoglutarate + L-phenylalanine ⇌ L-glutamate + keto-phenylpyruvate  (cytosol)
   Genes: 765079.3.1737_20.peg or 765079.3.338_17.peg or 765079.3.339_17.peg

13. Phenylpyruvate:Oxygen Oxidoreductase (Hydroxylating, Decarboxylating), EC 1.13.11.27
   O2 + keto-phenylpyruvate → 2-Hydroxyphenylacetate + CO2  (cytosol)
   Genes: HMPREF9577_RS07500 or HMPREF9577_RS07500

14. L-Phenylalanine ammonia-lyase
   L-phenylalanine ⇌ trans-Cinnamate + Ammonium  (cytosol)
   Genes: WP_002514604.1 or HMPREF9577_RS03790